Novobiocin biosynthesis - Yersinia pestis Antiqua (biovar Antiqua)
KEGG pathway ypa00401
Organism: Yersinia pestis Antiqua (biovar Antiqua) (Prokaryotes > Bacteria > Enterobacteria > Yersinia)
The steps and any description are KEGG's general ones. This genome's genes are matched to them by orthology.
Class: Metabolism > Biosynthesis of other secondary metabolites

Reactions
* L-Tyrosine <=> 3-(4-Hydroxyphenyl)pyruvate. L-Tyrosine + 2-Oxoglutarate <=> 3-(4-Hydroxyphenyl)pyruvate + L-Glutamate (R00734, EC 2.6.1.1, 2.6.1.57, 2.6.1.9). Catalysed by aspartate aminotransferase: YPA_0704; histidinol-phosphate aminotransferase: YPA_0843; aromatic-amino-acid transaminase: YPA_3963.
* Prephenate => 3-(4-Hydroxyphenyl)pyruvate. Prephenate + NAD+ <=> 3-(4-Hydroxyphenyl)pyruvate + CO2 + NADH + H+ (R01728, EC 1.3.1.12). Catalysed by chorismate mutase / prephenate dehydrogenase: YPA_2860.
